One subsystem of blankName (QuantitativeBiology/ai-hackathon-humangem), a genome-scale metabolic model of Homo sapiens: 179 reactions and 4 genes.

reaction | equation | compartment | EC | gene rule | PMID
MAR03537 | cholesterol-ester plasma pool -> 0.0001 cholesterol-ester-10,13,16,19-docosa + 0.0001 cholesterol-ester-10,13,16-docosa + 0.0001 cholesterol-ester-10-hepta + 0.0001 cholesterol-ester-11,14,17-eico + 0.0001 cholesterol-ester-11,14-eicosa + 0.0001 cholesterol-ester-11-docose + 0.0001 cholesterol-ester-11-eico + 0.0001 cholesterol-ester-12,15,18,21-tetracosa + 0.0001 cholesterol-ester-13,16,19-doco + 0.0001 cholesterol-ester-13,16-docosa + 0.0001 cholesterol-ester-13-docose + 0.0001 cholesterol-ester-13-eicose + 0.0001 cholesterol-ester-13-octade + 0.0001 cholesterol-ester-15-tetra + 0.0041 cholesterol-ester-4,7,10,13,16,19-doco + 0.0001 cholesterol-ester-4,7,10,13,16-docosa + 0.0071 cholesterol-ester-5,8,11,14,17-eico + 0.0001 cholesterol-ester-5,8,11-eico + 0.0001 cholesterol-ester-5-tetra + 0.0001 cholesterol-ester-6,9,12,15,18,21-tetra + 0.0001 cholesterol-ester-6,9,12,15,18-tetraco + 0.0001 cholesterol-ester-6,9,12,15-octa + 0.0001 cholesterol-ester-6,9-octa + 0.0001 cholesterol-ester-7,10,13,16,19-docosa + 0.0001 cholesterol-ester-7,10,13,16-docosa + 0.0406 cholesterol-ester-7-hexa + 0.0001 cholesterol-ester-7-octade + 0.0001 cholesterol-ester-7-tetrade + 0.0001 cholesterol-ester-8,11,14,17-eico + 0.0001 cholesterol-ester-8,11-eico + 0.0001 cholesterol-ester-9,12,15,18,21-tetra + 0.0001 cholesterol-ester-9,12,15,18-tetraco + 0.0001 cholesterol-ester-9-eicose + 0.0001 cholesterol-ester-9-heptade + 0.0001 cholesterol-ester-9-octa + 0.0001 cholesterol-ester-9-tetrade + 0.0518 cholesterol-ester-arach + 0.0001 cholesterol-ester-cis-vac + 0.005 cholesterol-ester-dihomo-gamma + 0.0001 cholesterol-ester-docosa + 0.0001 cholesterol-ester-eico + 0.0001 cholesterol-ester-gamma-lin + 0.0001 cholesterol-ester-heneico + 0.0001 cholesterol-ester-hepta + 0.0001 cholesterol-ester-hexacosa + 0.0001 cholesterol-ester-hexecose + 0.0001 cholesterol-ester-laur + 0.5254 cholesterol-ester-lin + 0.0061 cholesterol-ester-linolen + 0.0081 cholesterol-ester-myrist + 0.0001 cholesterol-ester-nanode + 0.1958 cholesterol-ester-ol + 0.138 cholesterol-ester-palm + 0.0001 cholesterol-ester-palmn + 0.0001 cholesterol-ester-penta + 0.0132 cholesterol-ester-stea + 0.0001 cholesterol-ester-tetraco + 0.0001 cholesterol-ester-trico + 0.0001 cholesterol-ester-tridec | lysosome | - | - | -
Steryl-ester acylhydrolase | cholesterol-ester-10,13,16,19-docosa + H2O -> 10,13,16,19-docosatetraenoic acid + cholesterol + H+ | lysosome | 3.1.1.13 | LIPA or CEL | -
Steryl-ester acylhydrolase | cholesterol-ester-10,13,16-docosa + H2O -> 10,13,16-docosatriynoic acid + cholesterol + H+ | lysosome | 3.1.1.13 | LIPA or CEL | -
Steryl-ester acylhydrolase | cholesterol-ester-10-hepta + H2O -> (10Z)-heptadecenoic acid + cholesterol + H+ | lysosome | 3.1.1.13 | LIPA or CEL | -
Steryl-ester acylhydrolase | cholesterol-ester-11,14,17-eico + H2O -> (11Z,14Z,17Z)-eicosatrienoic acid + cholesterol + H+ | lysosome | 3.1.1.13 | LIPA or CEL | -
Steryl-ester acylhydrolase | cholesterol-ester-11,14-eicosa + H2O -> (11Z,14Z)-eicosadienoic acid + cholesterol + H+ | lysosome | 3.1.1.13 | LIPA or CEL | -
Steryl-ester acylhydrolase | cholesterol-ester-11-docose + H2O -> cholesterol + cis-cetoleic acid + H+ | lysosome | 3.1.1.13 | LIPA or CEL | -
Steryl-ester acylhydrolase | cholesterol-ester-11-eico + H2O -> cholesterol + cis-gondoic acid + H+ | lysosome | 3.1.1.13 | LIPA or CEL | -
Steryl-ester acylhydrolase | cholesterol-ester-12,15,18,21-tetracosa + H2O -> 12,15,18,21-tetracosatetraenoic acid + cholesterol + H+ | lysosome | 3.1.1.13 | LIPA or CEL | -
Steryl-ester acylhydrolase | cholesterol-ester-13,16,19-doco + H2O -> 13,16,19-docosatrienoic acid + cholesterol + H+ | lysosome | 3.1.1.13 | LIPA or CEL | -
Steryl-ester acylhydrolase | cholesterol-ester-13,16-docosa + H2O -> (13Z,16Z)-docosadienoic acid + cholesterol + H+ | lysosome | 3.1.1.13 | LIPA or CEL | -
Steryl-ester acylhydrolase | cholesterol-ester-13-docose + H2O -> cholesterol + cis-erucic acid + H+ | lysosome | 3.1.1.13 | LIPA or CEL | -
Steryl-ester acylhydrolase | cholesterol-ester-13-eicose + H2O -> (13Z)-eicosenoic acid + cholesterol + H+ | lysosome | 3.1.1.13 | LIPA or CEL | -
Steryl-ester acylhydrolase | cholesterol-ester-13-octade + H2O -> (13Z)-octadecenoic acid + cholesterol + H+ | lysosome | 3.1.1.13 | LIPA or CEL | -
Steryl-ester acylhydrolase | cholesterol-ester-15-tetra + H2O -> cholesterol + H+ + nervonic acid | lysosome | 3.1.1.13 | LIPA or CEL | -
Steryl-ester acylhydrolase | cholesterol-ester-4,7,10,13,16,19-doco + H2O -> cholesterol + DHA + H+ | lysosome | 3.1.1.13 | LIPA or CEL | -
Steryl-ester acylhydrolase | cholesterol-ester-4,7,10,13,16-docosa + H2O -> (4Z,7Z,10Z,13Z,16Z)-DPA + cholesterol + H+ | lysosome | 3.1.1.13 | LIPA or CEL | -
Steryl-ester acylhydrolase | cholesterol-ester-5,8,11,14,17-eico + H2O -> cholesterol + EPA + H+ | lysosome | 3.1.1.13 | LIPA or CEL | -
Steryl-ester acylhydrolase | cholesterol-ester-5,8,11-eico + H2O -> cholesterol + H+ + mead acid | lysosome | 3.1.1.13 | LIPA or CEL | -
Steryl-ester acylhydrolase | cholesterol-ester-5-tetra + H2O -> cholesterol + H+ + physeteric acid | lysosome | 3.1.1.13 | LIPA or CEL | -
Steryl-ester acylhydrolase | cholesterol-ester-6,9,12,15,18,21-tetra + H2O -> (6Z,9Z,12Z,15Z,18Z,21Z)-THA + cholesterol + H+ | lysosome | 3.1.1.13 | LIPA or CEL | -
Steryl-ester acylhydrolase | cholesterol-ester-6,9,12,15,18-tetraco + H2O -> (6Z,9Z,12Z,15Z,18Z)-TPA + cholesterol + H+ | lysosome | 3.1.1.13 | LIPA or CEL | -
Steryl-ester acylhydrolase | cholesterol-ester-6,9,12,15-octa + H2O -> cholesterol + H+ + stearidonic acid | lysosome | 3.1.1.13 | LIPA or CEL | -
Steryl-ester acylhydrolase | cholesterol-ester-6,9-octa + H2O -> (6Z,9Z)-octadecadienoic acid + cholesterol + H+ | lysosome | 3.1.1.13 | LIPA or CEL | -
Steryl-ester acylhydrolase | cholesterol-ester-7,10,13,16,19-docosa + H2O -> cholesterol + DPA + H+ | lysosome | 3.1.1.13 | LIPA or CEL | -
Steryl-ester acylhydrolase | cholesterol-ester-7,10,13,16-docosa + H2O -> adrenic acid + cholesterol + H+ | lysosome | 3.1.1.13 | LIPA or CEL | -
Steryl-ester acylhydrolase | cholesterol-ester-7-hexa + H2O -> 7-palmitoleic acid + cholesterol + H+ | lysosome | 3.1.1.13 | LIPA or CEL | -
Steryl-ester acylhydrolase | cholesterol-ester-7-octade + H2O -> (7Z)-octadecenoic acid + cholesterol + H+ | lysosome | 3.1.1.13 | LIPA or CEL | -
Steryl-ester acylhydrolase | cholesterol-ester-7-tetrade + H2O -> (7Z)-tetradecenoic acid + cholesterol + H+ | lysosome | 3.1.1.13 | LIPA or CEL | -
Steryl-ester acylhydrolase | cholesterol-ester-8,11,14,17-eico + H2O -> cholesterol + H+ + omega-3-arachidonic acid | lysosome | 3.1.1.13 | LIPA or CEL | -
Steryl-ester acylhydrolase | cholesterol-ester-8,11-eico + H2O -> 8,11-eicosadienoic acid + cholesterol + H+ | lysosome | 3.1.1.13 | LIPA or CEL | -
Steryl-ester acylhydrolase | cholesterol-ester-9,12,15,18,21-tetra + H2O -> (9Z,12Z,15Z,18Z,21Z)-TPA + cholesterol + H+ | lysosome | 3.1.1.13 | LIPA or CEL | -
Steryl-ester acylhydrolase | cholesterol-ester-9,12,15,18-tetraco + H2O -> (9Z,12Z,15Z,18Z)-TTA + cholesterol + H+ | lysosome | 3.1.1.13 | LIPA or CEL | -
Steryl-ester acylhydrolase | cholesterol-ester-9-eicose + H2O -> 9-eicosenoic acid + cholesterol + H+ | lysosome | 3.1.1.13 | LIPA or CEL | -
Steryl-ester acylhydrolase | cholesterol-ester-9-heptade + H2O -> 9-heptadecylenic acid + cholesterol + H+ | lysosome | 3.1.1.13 | LIPA or CEL | -
Steryl-ester acylhydrolase | cholesterol-ester-9-octa + H2O -> cholesterol + elaidate + H+ | lysosome | 3.1.1.13 | LIPA or CEL | -
Steryl-ester acylhydrolase | cholesterol-ester-9-tetrade + H2O -> (9E)-tetradecenoic acid + cholesterol + H+ | lysosome | 3.1.1.13 | LIPA or CEL | -
Steryl-ester acylhydrolase | cholesterol-ester-arach + H2O -> arachidonate + cholesterol + H+ | lysosome | 3.1.1.13 | LIPA or CEL | 11230747, 8112342
Steryl-ester acylhydrolase | cholesterol-ester-cis-vac + H2O -> cholesterol + cis-vaccenic acid + H+ | lysosome | 3.1.1.13 | LIPA or CEL | -
Steryl-ester acylhydrolase | cholesterol-ester-dihomo-gamma + H2O -> cholesterol + dihomo-gamma-linolenate + H+ | lysosome | 3.1.1.13 | LIPA or CEL | -
Steryl-ester acylhydrolase | cholesterol-ester-docosa + H2O -> behenic acid + cholesterol + H+ | lysosome | 3.1.1.13 | LIPA or CEL | -
Steryl-ester acylhydrolase | cholesterol-ester-eico + H2O -> cholesterol + eicosanoate + H+ | lysosome | 3.1.1.13 | LIPA or CEL | -
Steryl-ester acylhydrolase | cholesterol-ester-gamma-lin + H2O -> cholesterol + gamma-linolenate + H+ | lysosome | 3.1.1.13 | LIPA or CEL | -
Steryl-ester acylhydrolase | cholesterol-ester-heneico + H2O -> cholesterol + H+ + heneicosanoic acid | lysosome | 3.1.1.13 | LIPA or CEL | -
Steryl-ester acylhydrolase | cholesterol-ester-hepta + H2O -> cholesterol + H+ + margaric acid | lysosome | 3.1.1.13 | LIPA or CEL | -
Steryl-ester acylhydrolase | cholesterol-ester-hexacosa + H2O -> cerotic acid + cholesterol + H+ | lysosome | 3.1.1.13 | LIPA or CEL | -
Steryl-ester acylhydrolase | cholesterol-ester-hexecose + H2O -> cholesterol + H+ + ximenic acid | lysosome | 3.1.1.13 | LIPA or CEL | -
Steryl-ester acylhydrolase | cholesterol-ester-laur + H2O -> cholesterol + H+ + lauric acid | lysosome | 3.1.1.13 | LIPA or CEL | -
Steryl-ester acylhydrolase | cholesterol-ester-lin + H2O -> cholesterol + H+ + linoleate | lysosome | 3.1.1.13 | LIPA or CEL | 11230747, 8112342
Steryl-ester acylhydrolase | cholesterol-ester-linolen + H2O -> cholesterol + H+ + linolenate | lysosome | 3.1.1.13 | LIPA or CEL | -
Steryl-ester acylhydrolase | cholesterol-ester-myrist + H2O -> cholesterol + H+ + myristic acid | lysosome | 3.1.1.13 | LIPA or CEL | -
MAR03622 | cholesterol-ester plasma pool <-> 0.0001 cholesterol-ester-10,13,16,19-docosa + 0.0001 cholesterol-ester-10,13,16-docosa + 0.0001 cholesterol-ester-10-hepta + 0.0001 cholesterol-ester-11,14,17-eico + 0.0001 cholesterol-ester-11,14-eicosa + 0.0001 cholesterol-ester-11-docose + 0.0001 cholesterol-ester-11-eico + 0.0001 cholesterol-ester-12,15,18,21-tetracosa + 0.0001 cholesterol-ester-13,16,19-doco + 0.0001 cholesterol-ester-13,16-docosa + 0.0001 cholesterol-ester-13-docose + 0.0001 cholesterol-ester-13-eicose + 0.0001 cholesterol-ester-13-octade + 0.0001 cholesterol-ester-15-tetra + 0.0041 cholesterol-ester-4,7,10,13,16,19-doco + 0.0001 cholesterol-ester-4,7,10,13,16-docosa + 0.0071 cholesterol-ester-5,8,11,14,17-eico + 0.0001 cholesterol-ester-5,8,11-eico + 0.0001 cholesterol-ester-5-tetra + 0.0001 cholesterol-ester-6,9,12,15,18,21-tetra + 0.0001 cholesterol-ester-6,9,12,15,18-tetraco + 0.0001 cholesterol-ester-6,9,12,15-octa + 0.0001 cholesterol-ester-6,9-octa + 0.0001 cholesterol-ester-7,10,13,16,19-docosa + 0.0001 cholesterol-ester-7,10,13,16-docosa + 0.0406 cholesterol-ester-7-hexa + 0.0001 cholesterol-ester-7-octade + 0.0001 cholesterol-ester-7-tetrade + 0.0001 cholesterol-ester-8,11,14,17-eico + 0.0001 cholesterol-ester-8,11-eico + 0.0001 cholesterol-ester-9,12,15,18,21-tetra + 0.0001 cholesterol-ester-9,12,15,18-tetraco + 0.0001 cholesterol-ester-9-eicose + 0.0001 cholesterol-ester-9-heptade + 0.0001 cholesterol-ester-9-octa + 0.0001 cholesterol-ester-9-tetrade + 0.0518 cholesterol-ester-arach + 0.0001 cholesterol-ester-cis-vac + 0.005 cholesterol-ester-dihomo-gamma + 0.0001 cholesterol-ester-docosa + 0.0001 cholesterol-ester-eico + 0.0001 cholesterol-ester-gamma-lin + 0.0001 cholesterol-ester-heneico + 0.0001 cholesterol-ester-hepta + 0.0001 cholesterol-ester-hexacosa + 0.0001 cholesterol-ester-hexecose + 0.0001 cholesterol-ester-laur + 0.5254 cholesterol-ester-lin + 0.0061 cholesterol-ester-linolen + 0.0081 cholesterol-ester-myrist + 0.0001 cholesterol-ester-nanode + 0.1958 cholesterol-ester-ol + 0.138 cholesterol-ester-palm + 0.0001 cholesterol-ester-palmn + 0.0001 cholesterol-ester-penta + 0.0132 cholesterol-ester-stea + 0.0001 cholesterol-ester-tetraco + 0.0001 cholesterol-ester-trico + 0.0001 cholesterol-ester-tridec | endoplasmic reticulum | - | - | -
Steryl-ester acylhydrolase | cholesterol-ester-10,13,16,19-docosa + H2O -> 10,13,16,19-docosatetraenoic acid + cholesterol + H+ | endoplasmic reticulum | 3.1.1.13 | LIPA or CEL | -
Acyl-CoA:cholesterol O-acyltransferase | cholesterol + lauroyl-CoA -> cholesterol-ester-laur + CoA | endoplasmic reticulum | 2.3.1.26 | SOAT1 or SOAT2 | -
Steryl-ester acylhydrolase | cholesterol-ester-laur + H2O -> cholesterol + H+ + lauric acid | endoplasmic reticulum | 3.1.1.13 | LIPA or CEL | -
Acyl-CoA:cholesterol O-acyltransferase | cholesterol + tridecanoyl-CoA -> cholesterol-ester-tridec + CoA | endoplasmic reticulum | 2.3.1.26 | SOAT1 or SOAT2 | -
Steryl-ester acylhydrolase | cholesterol-ester-tridec + H2O -> cholesterol + H+ + tridecylic acid | endoplasmic reticulum | 3.1.1.13 | LIPA or CEL | -
Acyl-CoA:cholesterol O-acyltransferase | cholesterol + myristoyl-CoA -> cholesterol-ester-myrist + CoA | endoplasmic reticulum | 2.3.1.26 | SOAT1 or SOAT2 | -
Steryl-ester acylhydrolase | cholesterol-ester-myrist + H2O -> cholesterol + H+ + myristic acid | endoplasmic reticulum | 3.1.1.13 | LIPA or CEL | -
Acyl-CoA:cholesterol O-acyltransferase | (9E)-tetradecenoyl-CoA + cholesterol -> cholesterol-ester-9-tetrade + CoA | endoplasmic reticulum | 2.3.1.26 | SOAT1 or SOAT2 | -
Steryl-ester acylhydrolase | cholesterol-ester-9-tetrade + H2O -> (9E)-tetradecenoic acid + cholesterol + H+ | endoplasmic reticulum | 3.1.1.13 | LIPA or CEL | -
Acyl-CoA:cholesterol O-acyltransferase | (7Z)-tetradecenoyl-CoA + cholesterol -> cholesterol-ester-7-tetrade + CoA | endoplasmic reticulum | 2.3.1.26 | SOAT1 or SOAT2 | -
Steryl-ester acylhydrolase | cholesterol-ester-7-tetrade + H2O -> (7Z)-tetradecenoic acid + cholesterol + H+ | endoplasmic reticulum | 3.1.1.13 | LIPA or CEL | -
Acyl-CoA:cholesterol O-acyltransferase | 5-tetradecenoyl-CoA + cholesterol -> cholesterol-ester-5-tetra + CoA | endoplasmic reticulum | 2.3.1.26 | SOAT1 or SOAT2 | -
Steryl-ester acylhydrolase | cholesterol-ester-5-tetra + H2O -> cholesterol + H+ + physeteric acid | endoplasmic reticulum | 3.1.1.13 | LIPA or CEL | -
Acyl-CoA:cholesterol O-acyltransferase | cholesterol + pentadecanoyl-CoA -> cholesterol-ester-penta + CoA | endoplasmic reticulum | 2.3.1.26 | SOAT1 or SOAT2 | -
Steryl-ester acylhydrolase | cholesterol-ester-penta + H2O -> cholesterol + H+ + pentadecylic acid | endoplasmic reticulum | 3.1.1.13 | LIPA or CEL | -
Acyl-CoA:cholesterol O-acyltransferase | cholesterol + palmitoyl-CoA -> cholesterol-ester-palm + CoA | endoplasmic reticulum | 2.3.1.26 | SOAT1 or SOAT2 | 2760547, 7822296, 9242919
Steryl-ester acylhydrolase | cholesterol-ester-palm + H2O -> cholesterol + H+ + palmitate | endoplasmic reticulum | 3.1.1.13 | LIPA or CEL | 11230747, 8112342
Acyl-CoA:cholesterol O-acyltransferase | 7-hexadecenoyl-CoA + cholesterol -> cholesterol-ester-7-hexa + CoA | endoplasmic reticulum | 2.3.1.26 | SOAT1 or SOAT2 | -
Steryl-ester acylhydrolase | cholesterol-ester-7-hexa + H2O -> 7-palmitoleic acid + cholesterol + H+ | endoplasmic reticulum | 3.1.1.13 | LIPA or CEL | -
Acyl-CoA:cholesterol O-acyltransferase | cholesterol + palmitoleoyl-CoA -> cholesterol-ester-palmn + CoA | endoplasmic reticulum | 2.3.1.26 | SOAT1 or SOAT2 | 2760547, 7822296, 9242919
Steryl-ester acylhydrolase | cholesterol-ester-palmn + H2O -> cholesterol + H+ + palmitolate | endoplasmic reticulum | 3.1.1.13 | LIPA or CEL | 11230747, 8112342
Acyl-CoA:cholesterol O-acyltransferase | cholesterol + heptadecanoyl-CoA -> cholesterol-ester-hepta + CoA | endoplasmic reticulum | 2.3.1.26 | SOAT1 or SOAT2 | -
Steryl-ester acylhydrolase | cholesterol-ester-hepta + H2O -> cholesterol + H+ + margaric acid | endoplasmic reticulum | 3.1.1.13 | LIPA or CEL | -
Acyl-CoA:cholesterol O-acyltransferase | (10Z)-heptadecenoyl-CoA + cholesterol -> cholesterol-ester-10-hepta + CoA | endoplasmic reticulum | 2.3.1.26 | SOAT1 or SOAT2 | -
Steryl-ester acylhydrolase | cholesterol-ester-10-hepta + H2O -> (10Z)-heptadecenoic acid + cholesterol + H+ | endoplasmic reticulum | 3.1.1.13 | LIPA or CEL | -
Acyl-CoA:cholesterol O-acyltransferase | 9-heptadecenoyl-CoA + cholesterol -> cholesterol-ester-9-heptade + CoA | endoplasmic reticulum | 2.3.1.26 | SOAT1 or SOAT2 | -
Steryl-ester acylhydrolase | cholesterol-ester-9-heptade + H2O -> 9-heptadecylenic acid + cholesterol + H+ | endoplasmic reticulum | 3.1.1.13 | LIPA or CEL | -
Acyl-CoA:cholesterol O-acyltransferase | cholesterol + stearoyl-CoA -> cholesterol-ester-stea + CoA | endoplasmic reticulum | 2.3.1.26 | SOAT1 or SOAT2 | 2760547, 7822296, 9242919
Steryl-ester acylhydrolase | cholesterol-ester-stea + H2O -> cholesterol + H+ + stearate | endoplasmic reticulum | 3.1.1.13 | LIPA or CEL | 11230747, 8112342
Acyl-CoA:cholesterol O-acyltransferase | (13Z)-octadecenoyl-CoA + cholesterol -> cholesterol-ester-13-octade + CoA | endoplasmic reticulum | 2.3.1.26 | SOAT1 or SOAT2 | -
Steryl-ester acylhydrolase | cholesterol-ester-13-octade + H2O -> (13Z)-octadecenoic acid + cholesterol + H+ | endoplasmic reticulum | 3.1.1.13 | LIPA or CEL | -
Acyl-CoA:cholesterol O-acyltransferase | cholesterol + cis-vaccenoyl-CoA -> cholesterol-ester-cis-vac + CoA | endoplasmic reticulum | 2.3.1.26 | SOAT1 or SOAT2 | -
Steryl-ester acylhydrolase | cholesterol-ester-cis-vac + H2O -> cholesterol + cis-vaccenic acid + H+ | endoplasmic reticulum | 3.1.1.13 | LIPA or CEL | -
Acyl-CoA:cholesterol O-acyltransferase | cholesterol + oleoyl-CoA -> cholesterol-ester-ol + CoA | endoplasmic reticulum | 2.3.1.26 | SOAT1 or SOAT2 | 2760547, 7822296, 9242919
Steryl-ester acylhydrolase | cholesterol-ester-ol + H2O -> cholesterol + H+ + oleate | endoplasmic reticulum | 3.1.1.13 | LIPA or CEL | 11230747, 8112342
Acyl-CoA:cholesterol O-acyltransferase | (9E)-octadecenoyl-CoA + cholesterol -> cholesterol-ester-9-octa + CoA | endoplasmic reticulum | 2.3.1.26 | SOAT1 or SOAT2 | -
Steryl-ester acylhydrolase | cholesterol-ester-9-octa + H2O -> cholesterol + elaidate + H+ | endoplasmic reticulum | 3.1.1.13 | LIPA or CEL | -
Acyl-CoA:cholesterol O-acyltransferase | (7Z)-octadecenoyl-CoA + cholesterol -> cholesterol-ester-7-octade + CoA | endoplasmic reticulum | 2.3.1.26 | SOAT1 or SOAT2 | -
Steryl-ester acylhydrolase | cholesterol-ester-7-octade + H2O -> (7Z)-octadecenoic acid + cholesterol + H+ | endoplasmic reticulum | 3.1.1.13 | LIPA or CEL | -
Acyl-CoA:cholesterol O-acyltransferase | (6Z,9Z)-octadecadienoyl-CoA + cholesterol -> cholesterol-ester-6,9-octa + CoA | endoplasmic reticulum | 2.3.1.26 | SOAT1 or SOAT2 | -
Steryl-ester acylhydrolase | cholesterol-ester-6,9-octa + H2O -> (6Z,9Z)-octadecadienoic acid + cholesterol + H+ | endoplasmic reticulum | 3.1.1.13 | LIPA or CEL | -
Acyl-CoA:cholesterol O-acyltransferase | cholesterol + nonadecanoyl-CoA -> cholesterol-ester-nanode + CoA | endoplasmic reticulum | 2.3.1.26 | SOAT1 or SOAT2 | -
Steryl-ester acylhydrolase | cholesterol-ester-nanode + H2O -> cholesterol + H+ + nonadecylic acid | endoplasmic reticulum | 3.1.1.13 | LIPA or CEL | -
Acyl-CoA:cholesterol O-acyltransferase | cholesterol + eicosanoyl-CoA -> cholesterol-ester-eico + CoA | endoplasmic reticulum | 2.3.1.26 | SOAT1 or SOAT2 | -
Steryl-ester acylhydrolase | cholesterol-ester-eico + H2O -> cholesterol + eicosanoate + H+ | endoplasmic reticulum | 3.1.1.13 | LIPA or CEL | -
Acyl-CoA:cholesterol O-acyltransferase | (13Z)-eicosenoyl-CoA + cholesterol -> cholesterol-ester-13-eicose + CoA | endoplasmic reticulum | 2.3.1.26 | SOAT1 or SOAT2 | -
Steryl-ester acylhydrolase | cholesterol-ester-13-eicose + H2O -> (13Z)-eicosenoic acid + cholesterol + H+ | endoplasmic reticulum | 3.1.1.13 | LIPA or CEL | -
Acyl-CoA:cholesterol O-acyltransferase | (11Z)-eicosenoyl-CoA + cholesterol -> cholesterol-ester-11-eico + CoA | endoplasmic reticulum | 2.3.1.26 | SOAT1 or SOAT2 | -
Steryl-ester acylhydrolase | cholesterol-ester-11-eico + H2O -> cholesterol + cis-gondoic acid + H+ | endoplasmic reticulum | 3.1.1.13 | LIPA or CEL | -
Acyl-CoA:cholesterol O-acyltransferase | 9-eicosenoyl-CoA + cholesterol -> cholesterol-ester-9-eicose + CoA | endoplasmic reticulum | 2.3.1.26 | SOAT1 or SOAT2 | -
Steryl-ester acylhydrolase | cholesterol-ester-9-eicose + H2O -> 9-eicosenoic acid + cholesterol + H+ | endoplasmic reticulum | 3.1.1.13 | LIPA or CEL | -
Acyl-CoA:cholesterol O-acyltransferase | (8Z,11Z)-eicosadienoyl-CoA + cholesterol -> cholesterol-ester-8,11-eico + CoA | endoplasmic reticulum | 2.3.1.26 | SOAT1 or SOAT2 | -
Steryl-ester acylhydrolase | cholesterol-ester-8,11-eico + H2O -> 8,11-eicosadienoic acid + cholesterol + H+ | endoplasmic reticulum | 3.1.1.13 | LIPA or CEL | -
Acyl-CoA:cholesterol O-acyltransferase | (5Z,8Z,11Z)-eicosatrienoyl-CoA + cholesterol -> cholesterol-ester-5,8,11-eico + CoA | endoplasmic reticulum | 2.3.1.26 | SOAT1 or SOAT2 | -
Steryl-ester acylhydrolase | cholesterol-ester-5,8,11-eico + H2O -> cholesterol + H+ + mead acid | endoplasmic reticulum | 3.1.1.13 | LIPA or CEL | -
Acyl-CoA:cholesterol O-acyltransferase | cholesterol + heneicosanoyl-CoA -> cholesterol-ester-heneico + CoA | endoplasmic reticulum | 2.3.1.26 | SOAT1 or SOAT2 | -
Steryl-ester acylhydrolase | cholesterol-ester-heneico + H2O -> cholesterol + H+ + heneicosanoic acid | endoplasmic reticulum | 3.1.1.13 | LIPA or CEL | -
Acyl-CoA:cholesterol O-acyltransferase | cholesterol + docosanoyl-CoA -> cholesterol-ester-docosa + CoA | endoplasmic reticulum | 2.3.1.26 | SOAT1 or SOAT2 | -
Steryl-ester acylhydrolase | cholesterol-ester-docosa + H2O -> behenic acid + cholesterol + H+ | endoplasmic reticulum | 3.1.1.13 | LIPA or CEL | -
Acyl-CoA:cholesterol O-acyltransferase | (13Z)-docosenoyl-CoA + cholesterol -> cholesterol-ester-13-docose + CoA | endoplasmic reticulum | 2.3.1.26 | SOAT1 or SOAT2 | -
Steryl-ester acylhydrolase | cholesterol-ester-13-docose + H2O -> cholesterol + cis-erucic acid + H+ | endoplasmic reticulum | 3.1.1.13 | LIPA or CEL | -
Acyl-CoA:cholesterol O-acyltransferase | (11Z)-docosenoyl-CoA + cholesterol -> cholesterol-ester-11-docose + CoA | endoplasmic reticulum | 2.3.1.26 | SOAT1 or SOAT2 | -
Steryl-ester acylhydrolase | cholesterol-ester-11-docose + H2O -> cholesterol + cis-cetoleic acid + H+ | endoplasmic reticulum | 3.1.1.13 | LIPA or CEL | -
Acyl-CoA:cholesterol O-acyltransferase | cholesterol + tricosanoyl-CoA -> cholesterol-ester-trico + CoA | endoplasmic reticulum | 2.3.1.26 | SOAT1 or SOAT2 | -
Steryl-ester acylhydrolase | cholesterol-ester-trico + H2O -> cholesterol + H+ + tricosanoic acid | endoplasmic reticulum | 3.1.1.13 | LIPA or CEL | -
Acyl-CoA:cholesterol O-acyltransferase | cholesterol + tetracosanoyl-CoA -> cholesterol-ester-tetraco + CoA | endoplasmic reticulum | 2.3.1.26 | SOAT1 or SOAT2 | -
Steryl-ester acylhydrolase | cholesterol-ester-tetraco + H2O -> cholesterol + H+ + lignocerate | endoplasmic reticulum | 3.1.1.13 | LIPA or CEL | -
Acyl-CoA:cholesterol O-acyltransferase | (15Z)-tetracosenoyl-CoA + cholesterol -> cholesterol-ester-15-tetra + CoA | endoplasmic reticulum | 2.3.1.26 | SOAT1 or SOAT2 | -
Steryl-ester acylhydrolase | cholesterol-ester-15-tetra + H2O -> cholesterol + H+ + nervonic acid | endoplasmic reticulum | 3.1.1.13 | LIPA or CEL | -
Acyl-CoA:cholesterol O-acyltransferase | cholesterol + hexacosanoyl-CoA -> cholesterol-ester-hexacosa + CoA | endoplasmic reticulum | 2.3.1.26 | SOAT1 or SOAT2 | -
Steryl-ester acylhydrolase | cholesterol-ester-hexacosa + H2O -> cerotic acid + cholesterol + H+ | endoplasmic reticulum | 3.1.1.13 | LIPA or CEL | -
Acyl-CoA:cholesterol O-acyltransferase | cholesterol + hexacosenoyl-CoA -> cholesterol-ester-hexecose + CoA | endoplasmic reticulum | 2.3.1.26 | SOAT1 or SOAT2 | -
Steryl-ester acylhydrolase | cholesterol-ester-hexecose + H2O -> cholesterol + H+ + ximenic acid | endoplasmic reticulum | 3.1.1.13 | LIPA or CEL | -
Acyl-CoA:cholesterol O-acyltransferase | cholesterol + linolenoyl-CoA -> cholesterol-ester-linolen + CoA | endoplasmic reticulum | 2.3.1.26 | SOAT1 or SOAT2 | 2760547, 7822296, 9242919
Steryl-ester acylhydrolase | cholesterol-ester-linolen + H2O -> cholesterol + H+ + linolenate | endoplasmic reticulum | 3.1.1.13 | LIPA or CEL | 11230747, 8112342
Acyl-CoA:cholesterol O-acyltransferase | (6Z,9Z,12Z,15Z)-octadecatetraenoyl-CoA + cholesterol -> cholesterol-ester-6,9,12,15-octa + CoA | endoplasmic reticulum | 2.3.1.26 | SOAT1 or SOAT2 | -
Steryl-ester acylhydrolase | cholesterol-ester-6,9,12,15-octa + H2O -> cholesterol + H+ + stearidonic acid | endoplasmic reticulum | 3.1.1.13 | LIPA or CEL | -
Acyl-CoA:cholesterol O-acyltransferase | (8Z,11Z,14Z,17Z)-eicosatetraenoyl-CoA + cholesterol -> cholesterol-ester-8,11,14,17-eico + CoA | endoplasmic reticulum | 2.3.1.26 | SOAT1 or SOAT2 | -
Steryl-ester acylhydrolase | cholesterol-ester-8,11,14,17-eico + H2O -> cholesterol + H+ + omega-3-arachidonic acid | endoplasmic reticulum | 3.1.1.13 | LIPA or CEL | -
Acyl-CoA:cholesterol O-acyltransferase | (5Z,8Z,11Z,14Z,17Z)-eicosapentaenoyl-CoA + cholesterol -> cholesterol-ester-5,8,11,14,17-eico + CoA | endoplasmic reticulum | 2.3.1.26 | SOAT1 or SOAT2 | -
Steryl-ester acylhydrolase | cholesterol-ester-5,8,11,14,17-eico + H2O -> cholesterol + EPA + H+ | endoplasmic reticulum | 3.1.1.13 | LIPA or CEL | -
Acyl-CoA:cholesterol O-acyltransferase | (7Z,10Z,13Z,16Z,19Z)-docosapentaenoyl-CoA + cholesterol -> cholesterol-ester-7,10,13,16,19-docosa + CoA | endoplasmic reticulum | 2.3.1.26 | SOAT1 or SOAT2 | -
Steryl-ester acylhydrolase | cholesterol-ester-7,10,13,16,19-docosa + H2O -> cholesterol + DPA + H+ | endoplasmic reticulum | 3.1.1.13 | LIPA or CEL | -
Acyl-CoA:cholesterol O-acyltransferase | (9Z,12Z,15Z,18Z,21Z)-tetracosapentaenoyl-CoA + cholesterol -> cholesterol-ester-9,12,15,18,21-tetra + CoA | endoplasmic reticulum | 2.3.1.26 | SOAT1 or SOAT2 | -
Steryl-ester acylhydrolase | cholesterol-ester-9,12,15,18,21-tetra + H2O -> (9Z,12Z,15Z,18Z,21Z)-TPA + cholesterol + H+ | endoplasmic reticulum | 3.1.1.13 | LIPA or CEL | -
Acyl-CoA:cholesterol O-acyltransferase | (6Z,9Z,12Z,15Z,18Z,21Z)-tetracosahexaenoyl-CoA + cholesterol -> cholesterol-ester-6,9,12,15,18,21-tetra + CoA | endoplasmic reticulum | 2.3.1.26 | SOAT1 or SOAT2 | -
Steryl-ester acylhydrolase | cholesterol-ester-6,9,12,15,18,21-tetra + H2O -> (6Z,9Z,12Z,15Z,18Z,21Z)-THA + cholesterol + H+ | endoplasmic reticulum | 3.1.1.13 | LIPA or CEL | -
Acyl-CoA:cholesterol O-acyltransferase | (4Z,7Z,10Z,13Z,16Z,19Z)-docosahexaenoyl-CoA + cholesterol -> cholesterol-ester-4,7,10,13,16,19-doco + CoA | endoplasmic reticulum | 2.3.1.26 | SOAT1 or SOAT2 | -
Steryl-ester acylhydrolase | cholesterol-ester-4,7,10,13,16,19-doco + H2O -> cholesterol + DHA + H+ | endoplasmic reticulum | 3.1.1.13 | LIPA or CEL | -
Acyl-CoA:cholesterol O-acyltransferase | (11Z,14Z,17Z)-eicosatrienoyl-CoA + cholesterol -> cholesterol-ester-11,14,17-eico + CoA | endoplasmic reticulum | 2.3.1.26 | SOAT1 or SOAT2 | -
Steryl-ester acylhydrolase | cholesterol-ester-11,14,17-eico + H2O -> (11Z,14Z,17Z)-eicosatrienoic acid + cholesterol + H+ | endoplasmic reticulum | 3.1.1.13 | LIPA or CEL | -
Acyl-CoA:cholesterol O-acyltransferase | 13,16,19-docosatrienoyl-CoA + cholesterol -> cholesterol-ester-13,16,19-doco + CoA | endoplasmic reticulum | 2.3.1.26 | SOAT1 or SOAT2 | -
Steryl-ester acylhydrolase | cholesterol-ester-13,16,19-doco + H2O -> 13,16,19-docosatrienoic acid + cholesterol + H+ | endoplasmic reticulum | 3.1.1.13 | LIPA or CEL | -
Acyl-CoA:cholesterol O-acyltransferase | 10,13,16,19-docosatetraenoyl-CoA + cholesterol -> cholesterol-ester-10,13,16,19-docosa + CoA | endoplasmic reticulum | 2.3.1.26 | SOAT1 or SOAT2 | -
Acyl-CoA:cholesterol O-acyltransferase | 12,15,18,21-tetracosatetraenoyl-CoA + cholesterol -> cholesterol-ester-12,15,18,21-tetracosa + CoA | endoplasmic reticulum | 2.3.1.26 | SOAT1 or SOAT2 | -
Steryl-ester acylhydrolase | cholesterol-ester-12,15,18,21-tetracosa + H2O -> 12,15,18,21-tetracosatetraenoic acid + cholesterol + H+ | endoplasmic reticulum | 3.1.1.13 | LIPA or CEL | -
Acyl-CoA:cholesterol O-acyltransferase | cholesterol + linoleoyl-CoA -> cholesterol-ester-lin + CoA | endoplasmic reticulum | 2.3.1.26 | SOAT1 or SOAT2 | 2760547, 7822296, 9242919
Steryl-ester acylhydrolase | cholesterol-ester-lin + H2O -> cholesterol + H+ + linoleate | endoplasmic reticulum | 3.1.1.13 | LIPA or CEL | 11230747, 8112342
Acyl-CoA:cholesterol O-acyltransferase | cholesterol + gamma-linolenoyl-CoA -> cholesterol-ester-gamma-lin + CoA | endoplasmic reticulum | 2.3.1.26 | SOAT1 or SOAT2 | 2760547, 7822296, 9242919
Steryl-ester acylhydrolase | cholesterol-ester-gamma-lin + H2O -> cholesterol + gamma-linolenate + H+ | endoplasmic reticulum | 3.1.1.13 | LIPA or CEL | 11230747, 8112342
Acyl-CoA:cholesterol O-acyltransferase | cholesterol + dihomo-gamma-linolenoyl-CoA -> cholesterol-ester-dihomo-gamma + CoA | endoplasmic reticulum | 2.3.1.26 | SOAT1 or SOAT2 | -
Steryl-ester acylhydrolase | cholesterol-ester-dihomo-gamma + H2O -> cholesterol + dihomo-gamma-linolenate + H+ | endoplasmic reticulum | 3.1.1.13 | LIPA or CEL | -
Acyl-CoA:cholesterol O-acyltransferase | arachidonyl-CoA + cholesterol -> cholesterol-ester-arach + CoA | endoplasmic reticulum | 2.3.1.26 | SOAT1 or SOAT2 | 2760547, 7822296, 9242919
Steryl-ester acylhydrolase | cholesterol-ester-arach + H2O -> arachidonate + cholesterol + H+ | endoplasmic reticulum | 3.1.1.13 | LIPA or CEL | 11230747, 8112342
Acyl-CoA:cholesterol O-acyltransferase | (7Z,10Z,13Z,16Z)-docosatetraenoyl-CoA + cholesterol -> cholesterol-ester-7,10,13,16-docosa + CoA | endoplasmic reticulum | 2.3.1.26 | SOAT1 or SOAT2 | -
Steryl-ester acylhydrolase | cholesterol-ester-7,10,13,16-docosa + H2O -> adrenic acid + cholesterol + H+ | endoplasmic reticulum | 3.1.1.13 | LIPA or CEL | -
Acyl-CoA:cholesterol O-acyltransferase | (9Z,12Z,15Z,18Z)-tetracosatetraenoyl-CoA + cholesterol -> cholesterol-ester-9,12,15,18-tetraco + CoA | endoplasmic reticulum | 2.3.1.26 | SOAT1 or SOAT2 | -
Steryl-ester acylhydrolase | cholesterol-ester-9,12,15,18-tetraco + H2O -> (9Z,12Z,15Z,18Z)-TTA + cholesterol + H+ | endoplasmic reticulum | 3.1.1.13 | LIPA or CEL | -
Acyl-CoA:cholesterol O-acyltransferase | (6Z,9Z,12Z,15Z,18Z)-tetracosapentaenoyl-CoA + cholesterol -> cholesterol-ester-6,9,12,15,18-tetraco + CoA | endoplasmic reticulum | 2.3.1.26 | SOAT1 or SOAT2 | -
Steryl-ester acylhydrolase | cholesterol-ester-6,9,12,15,18-tetraco + H2O -> (6Z,9Z,12Z,15Z,18Z)-TPA + cholesterol + H+ | endoplasmic reticulum | 3.1.1.13 | LIPA or CEL | -
Acyl-CoA:cholesterol O-acyltransferase | (4Z,7Z,10Z,13Z,16Z)-docosapentaenoyl-CoA + cholesterol -> cholesterol-ester-4,7,10,13,16-docosa + CoA | endoplasmic reticulum | 2.3.1.26 | SOAT1 or SOAT2 | -
Steryl-ester acylhydrolase | cholesterol-ester-4,7,10,13,16-docosa + H2O -> (4Z,7Z,10Z,13Z,16Z)-DPA + cholesterol + H+ | endoplasmic reticulum | 3.1.1.13 | LIPA or CEL | -
Acyl-CoA:cholesterol O-acyltransferase | (11Z,14Z)-eicosadienoyl-CoA + cholesterol -> cholesterol-ester-11,14-eicosa + CoA | endoplasmic reticulum | 2.3.1.26 | SOAT1 or SOAT2 | -
Steryl-ester acylhydrolase | cholesterol-ester-11,14-eicosa + H2O -> (11Z,14Z)-eicosadienoic acid + cholesterol + H+ | endoplasmic reticulum | 3.1.1.13 | LIPA or CEL | -
Acyl-CoA:cholesterol O-acyltransferase | (13Z,16Z)-docosadienoyl-CoA + cholesterol -> cholesterol-ester-13,16-docosa + CoA | endoplasmic reticulum | 2.3.1.26 | SOAT1 or SOAT2 | -
Steryl-ester acylhydrolase | cholesterol-ester-13,16-docosa + H2O -> (13Z,16Z)-docosadienoic acid + cholesterol + H+ | endoplasmic reticulum | 3.1.1.13 | LIPA or CEL | -
Acyl-CoA:cholesterol O-acyltransferase | 10,13,16-docosatrienoyl-CoA + cholesterol -> cholesterol-ester-10,13,16-docosa + CoA | endoplasmic reticulum | 2.3.1.26 | SOAT1 or SOAT2 | -
Steryl-ester acylhydrolase | cholesterol-ester-10,13,16-docosa + H2O -> 10,13,16-docosatriynoic acid + cholesterol + H+ | endoplasmic reticulum | 3.1.1.13 | LIPA or CEL | -
Steryl-ester acylhydrolase | cholesterol-ester-tridec + H2O -> cholesterol + H+ + tridecylic acid | lysosome | 3.1.1.13 | LIPA or CEL | -
Steryl-ester acylhydrolase | cholesterol-ester-penta + H2O -> cholesterol + H+ + pentadecylic acid | lysosome | 3.1.1.13 | LIPA or CEL | -
Steryl-ester acylhydrolase | cholesterol-ester-palm + H2O -> cholesterol + H+ + palmitate | lysosome | 3.1.1.13 | LIPA or CEL | 11230747, 8112342
Steryl-ester acylhydrolase | cholesterol-ester-palmn + H2O -> cholesterol + H+ + palmitolate | lysosome | 3.1.1.13 | LIPA or CEL | -
Steryl-ester acylhydrolase | cholesterol-ester-stea + H2O -> cholesterol + H+ + stearate | lysosome | 3.1.1.13 | LIPA or CEL | 11230747, 8112342
Steryl-ester acylhydrolase | cholesterol-ester-ol + H2O -> cholesterol + H+ + oleate | lysosome | 3.1.1.13 | LIPA or CEL | 11230747, 8112342
Steryl-ester acylhydrolase | cholesterol-ester-nanode + H2O -> cholesterol + H+ + nonadecylic acid | lysosome | 3.1.1.13 | LIPA or CEL | -
Steryl-ester acylhydrolase | cholesterol-ester-trico + H2O -> cholesterol + H+ + tricosanoic acid | lysosome | 3.1.1.13 | LIPA or CEL | -
Steryl-ester acylhydrolase | cholesterol-ester-tetraco + H2O -> cholesterol + H+ + lignocerate | lysosome | 3.1.1.13 | LIPA or CEL | -

Subsystem: Formation and hydrolysis of cholesterol esters